One subsystem of SRR9220655.asm1 (Gibbons-Lab/2021_microbiome_course_data), a genome-scale metabolic model of an organism or community that the file does not name: 4 reactions and 7 genes.
The model file names no subsystems; reactions are grouped by the subsystem or pathway that their identifiers have in BiGG, VMH, KEGG or MetaCyc, so a group may be only a fragment of its pathway.

reaction | equation | compartment | EC | gene rule | PMID
Fatty acid biosynthesis (n-C14:1) | Dodecanoyl-ACP (n-C12:0ACP) + 2 H+ + Malonyl-[acyl-carrier protein] + NADPH → Acyl carrier protein + CO2 + H2O + NADP+ + Cis-tetradec-7-enoyl-[acyl-carrier protein] (n-C14:1) | cytosol | - | (k141_20_35 and k141_20_37) or (k141_20_34 and k141_20_35 and k141_20_37) | -
B-ketoacyl synthetase (octadecanoate) | Acetyl-CoA + 23 H+ + 8 Malonyl CoA + 16 NADPH → 8 CO2 + 9 CoA + 7 H2O + 16 NADP+ + Octadecanoate (n-C18:0) | cytosol | 2.3.1.41 | (k141_20_31 and k141_20_33 and k141_20_34 and k141_20_35 and k141_26_28) or (k141_20_31 and k141_20_33 and k141_20_34 and k141_20_35 and k141_20_37 and k141_26_38) | -
B-ketoacyl synthetase (n-C18:1) | Acetyl-CoA + 22 H+ + 8 Malonyl CoA + 15 NADPH → 8 CO2 + 9 CoA + 7 H2O + 15 NADP+ + Octadecenoate (n-C18:1) | cytosol | - | (k141_20_31 and k141_20_33 and k141_20_34 and k141_20_35 and k141_26_28) or (k141_20_31 and k141_20_33 and k141_20_34 and k141_20_35 and k141_20_37 and k141_26_38) | -
B-ketoacyl synthetase (n-C16:1) | Acetyl-CoA + 19 H+ + 7 Malonyl CoA + 13 NADPH → 7 CO2 + 8 CoA + 6 H2O + Hexadecenoate (n-C16:1) + 13 NADP+ | cytosol | - | (k141_20_31 and k141_20_33 and k141_20_34 and k141_20_35 and k141_26_28) or (k141_20_31 and k141_20_33 and k141_20_34 and k141_20_35 and k141_20_37 and k141_26_38) | -

Subsystem: Fatty acid synthesis